Clostridium_acetobutylicum_ATCC_824_SEED_model (marcelo-nd/bacarena_DF), a genome-scale metabolic model of Clostridium acetobutylicum ATCC 824: subsystems with one or two reactions
The model file names no subsystems; reactions are grouped by the subsystem or pathway that their identifiers have in BiGG, VMH, KEGG or MetaCyc, so a group may be only a fragment of its pathway.

(aminomethyl)phosphonate degradation
1. diphosphate phosphohydrolase, EC 3.6.1.1
   H2O + PPi → 2 Phosphate + H+  (cytosol_0)
   Genes: fig|272562.61.peg.100

Arginine and proline metabolism
1. L-glutamate 5-semialdehyde dehydratase (spontaneous)
   L-Glutamate5-semialdehyde → H2O + H+ + 1-Pyrroline-5-carboxylate  (cytosol_0)
   Genes: unknown gene

Phenylalanine metabolism
1. acetaldehyde:NAD+ oxidoreductase (CoA-acetylating), EC 1.2.1.10
   NAD + CoA + Acetaldehyde ⇌ NADH + Acetyl-CoA + H+  (cytosol_0)
   Genes: fig|272562.61.peg.36 or fig|272562.61.peg.168

Fatty Acid Degradation
1. Acetyl-CoA:acetyl-CoA C-acetyltransferase, EC 2.3.1.9
   2 Acetyl-CoA ⇌ CoA + Acetoacetyl-CoA  (cytosol_0)
   Genes: fig|272562.61.peg.81
2. primary_alcohol:NAD+ oxidoreductase, EC 1.1.1.1, 1.1.1.71
   NAD + 1-Alcohol ⇌ NADH + H+ + RCHO  (cytosol_0)
   Genes: fig|272562.61.peg.36 or fig|272562.61.peg.62 or fig|272562.61.peg.168

Purine metabolism
1. rxn04457
   5-Hydroxy-2-oxo-4-ureido-2,5-dihydro-1H-imidazole-5-carboxylate → CO2 + (R)-Allantoin  (cytosol_0)
   Genes: unknown gene
2. dGTP triphosphohydrolase, EC 3.1.5.1
   Deoxyguanosine + Triphosphate → H2O + dGTP  (cytosol_0)
   Genes: unknown gene

Carbon fixation in photosynthetic organisms
1. Sedoheptulose 1,7-bisphosphate D-glyceraldehyde-3-phosphate-lyase, EC 4.1.2.-, 4.1.2.13
   Sedoheptulose 1,7-bisphosphate ⇌ Glycerone-phosphate + D-Erythrose4-phosphate  (cytosol_0)
   Genes: fig|272562.61.peg.67

Lysine degradation
1. 6-Amino-2-oxohexanoate cyclation
   2-Oxo-6-aminocaproate → H2O + H+ + delta1-Piperideine-2-carboxylate  (cytosol_0)
   Genes: unknown gene

Methane metabolism
1. D fructose 1 6 bisphosphate D glyceraldehyde 3 phosphate lyase glycerone phosphate forming, EC 4.1.2.13
   D-fructose-1,6-bisphosphate ⇌ Glycerone-phosphate + Glyceraldehyde3-phosphate  (cytosol_0)
   Genes: fig|272562.61.peg.67

Chloroalkane and chloroalkene degradation
1. trans-3-Chloro-2-propene-1-ol:NAD+ oxidoreductase, EC 1.1.1.1
   NAD + trans-3-Chloro-2-propene-1-ol ⇌ NADH + H+ + 3-Chloroallyl aldehyde  (cytosol_0)
   Genes: fig|272562.61.peg.168 or fig|272562.61.peg.62 or fig|272562.61.peg.36
2. cis-3-Chloro-2-propene-1-ol:NAD+ oxidoreductase, EC 1.1.1.1
   NAD + cis-3-Chloro-2-propene-1-ol ⇌ NADH + H+ + cis-3-Chloroallyl aldehyde  (cytosol_0)
   Genes: fig|272562.61.peg.168 or fig|272562.61.peg.62 or fig|272562.61.peg.36

Naphthalene degradation
1. 2 naphthylmethanol NAD plus oxidoreductase, EC 1.1.1.1
   NAD + (2-Naphthyl)methanol ⇌ NADH + H+ + 2-Naphthaldehyde  (cytosol_0)
   Genes: fig|272562.61.peg.168 or fig|272562.61.peg.62 or fig|272562.61.peg.36
2. 1 hydroxymethylnaphthalene NAD plus oxidoreductase, EC 1.1.1.1
   NAD + 1-Naphthalenemethanol ⇌ NADH + H+ + 1-Naphthaldehyde  (cytosol_0)
   Genes: fig|272562.61.peg.168 or fig|272562.61.peg.36 or fig|272562.61.peg.62

Metabolism of xenobiotics by cytochrome P450
1. Trichloroethanol:NAD+ oxidoreductase, EC 1.1.1.1
   NADH + H+ + Chloral hydrate ⇌ H2O + NAD + Trichloroethanol  (cytosol_0)
   Genes: fig|272562.61.peg.62 or fig|272562.61.peg.36 or fig|272562.61.peg.168

Fatty acid elongation
1. butanoyl CoA acetyl CoA C butanoyltransferase, EC 2.3.1.16, 2.3.1.9
   Acetyl-CoA + Butyryl-CoA ⇌ CoA + 3-Oxohexanoyl-CoA  (cytosol_0)
   Genes: fig|272562.61.peg.81

Tryptophan metabolism
1. 3 indol 3 ylpyruvate carboxy lyase 2 indol 3 ylacetaldehyde forming, EC 4.1.1.43, 4.1.1.74
   H+ + Indolepyruvate → CO2 + Indoleacetaldehyde  (cytosol_0)
   Genes: fig|272562.61.peg.26

Retinol metabolism
1. Retinol:NAD+ oxidoreductase, EC 1.1.1.1, 1.1.1.105
   NAD + Retinol ⇌ NADH + H+ + Retinal  (cytosol_0)
   Genes: fig|272562.61.peg.168 or fig|272562.61.peg.36 or fig|272562.61.peg.62

Thiamine metabolism
1. 1-Deoxy-D-xylulose-5-phosphate pyruvate-lyase (carboxylating), EC 2.2.1.7
   Pyruvate + H+ + Glyceraldehyde3-phosphate → CO2 + 1-deoxy-D-xylulose5-phosphate  (cytosol_0)
   Genes: fig|272562.61.peg.110

Streptomycin biosynthesis
1. dTDP-6-deoxy-L-mannose:NADP+ 4-oxidoreductase, EC 1.1.1.133
   NADP + dTDP-rhamnose ⇌ NADPH + H+ + dTDP-4-oxo-L-rhamnose  (cytosol_0)
   Genes: fig|272562.61.peg.126 or fig|272562.61.peg.126

Glycerolipid metabolism
1. Glycerol:NAD+ oxidoreductase, EC 1.1.1.-, 1.1.1.1, 1.1.1.21
   NAD + Glycerol ⇌ NADH + H+ + D-Glyceraldehyde  (cytosol_0)
   Genes: fig|272562.61.peg.168 or fig|272562.61.peg.62 or fig|272562.61.peg.36

Tyrosine metabolism
1. 3,4-Dihydroxyphenylethyleneglycol:NAD+ oxidoreductase, EC 1.1.1.1
   NAD + 3,4-Dihydroxyphenylethyleneglycol ⇌ NADH + H+ + 3,4-Dihydroxymandelaldehyde  (cytosol_0)
   Genes: fig|272562.61.peg.168 or fig|272562.61.peg.62 or fig|272562.61.peg.36

pyruvate fermentation to ethanol II
1. pyruvate carboxy lyase acetaldehyde forming, EC 4.1.1.1
   Pyruvate + H+ ⇌ CO2 + Acetaldehyde  (cytosol_0)
   Genes: fig|272562.61.peg.26 or fig|272562.61.peg.26

L-leucine degradation I
1. 4 methyl 2 oxopentanoate NAD plus oxidoreductase CoA mehtylpropanoylating, EC 1.2.1.25
   CoA + NAD + 4MOP → NADH + CO2 + Isovaleryl-CoA  (cytosol_0)
   Genes: unknown gene

superpathway of chorismate metabolism
1. 1,4-dihydroxy-2-naphthoate octaprenyltransferase, EC 2.5.1.74
   Farnesylfarnesylgeraniol + 1-4-Dihydroxy-2-naphthoate → 2-Demethylmenaquinol 8 + PPi + CO2  (cytosol_0)
   Genes: unknown gene

Alanine, aspartate and glutamate metabolism
1. L-Glutamine amidohydrolase, EC 3.5.1.2, 3.5.1.38, 6.3.5.4
   H2O + L-Glutamine → NH3 + L-Glutamate  (cytosol_0)
   Genes: unknown gene
2. L-Aspartate:ammonia ligase (AMP-forming), EC 6.3.1.1, 6.3.5.4
   2 H+ + L-Asparagine + AMP + PPi → ATP + L-Aspartate + NH3  (cytosol_0)
   Genes: unknown gene

poly(ribitol phosphate) wall teichoic acid biosynthesis I (B. subtilis)
1. UDP N acetyl D mannosamine N acetyl beta D glucosaminyldiphosphoundecaprenol beta 1 4 N acetylmannosaminyltransferase, EC 2.4.1.187
   UDP-N-acetyl-D-mannosamine + Undecaprenyl diphospho N-acetyl-glucosamine → UDP + N-Acetyl-beta-D-mannosaminyl-1,4-N-acetyl-D- glucosaminyldiphosphoundecaprenol  (cytosol_0)
   Genes: unknown gene

Nitrogen metabolism
1. Ammonia:ferredoxin oxidoreductase, EC 1.7.7.1
   Nitrite + 6 Reducedferredoxin + 8 H+ → NH3 + 2 H2O + 6 Oxidizedferredoxin  (cytosol_0)
   Genes: unknown gene
2. reduced ferredoxin:dinitrogen oxidoreductase (ATP-hydrolysing), EC 1.18.6.1
   16 ADP + H2 + 8 Oxidizedferredoxin + 6 H+ + 16 Phosphate + 2 NH3 → 8 Reducedferredoxin + N2 + 16 ATP + 16 H2O  (cytosol_0)
   Genes: unknown gene

D-Alanine metabolism
1. D-AlanineD-Alanine ligase (ADP-forming), EC 6.3.2.4
   ATP + 2 D-Alanine → H+ + Phosphate + ADP + Ala-Ala  (cytosol_0)
   Genes: unknown gene

hydrogen oxidation III (anaerobic, NADP)
1. hydrogen:NADP+ oxidoreductase, EC 1.12.1.3
   NADPH + H+ → NADP + H2  (cytosol_0)
   Genes: unknown gene

trehalose biosynthesis I
1. UDPglucose:D-glucose-6-phosphate 1-alpha-D-glucosyltransferase, EC 2.4.1.15
   UDP + Trehalose 6-phosphate → UDP-glucose + D-glucose-6-phosphate  (cytosol_0)
   Genes: unknown gene

enterobacterial common antigen biosynthesis
1. UDP N acetyl D glucosamine undecaprenyl phosphate N acetyl D glucosamine phosphotransferase, EC 2.7.8.33
   UDP-N-acetylglucosamine + Undecaprenylphosphate → UMP + Undecaprenyl diphospho N-acetyl-glucosamine  (cytosol_0)
   Genes: unknown gene

Riboflavin metabolism
1. Riboflavin-5-phosphate phosphohydrolase (acid optimum), EC 3.1.3.-, 3.1.3.102, 3.1.3.2
   Riboflavin + Phosphate → H2O + FMN  (cytosol_0)
   Genes: unknown gene
2. FAD nucleotidohydrolase, EC 3.6.1.18, 3.6.1.9
   FMN + 2 H+ + AMP → H2O + FAD  (cytosol_0)
   Genes: unknown gene

Valine, leucine and isoleucine biosynthesis
1. L-Isoleucine:NAD+ oxidoreductase(deaminating), EC 1.4.1.9
   H2O + NAD + L-Isoleucine → H+ + NH3 + 3MOP + NADH  (cytosol_0)
   Genes: unknown gene

Vitamin B6 metabolism
1. ATP:pyridoxal 5'-phosphotransferase, EC 2.7.1.35
   ATP + Pyridoxal → H+ + ADP + Pyridoxal phosphate  (cytosol_0)
   Genes: unknown gene

Propanoate metabolism
1. glycerone phosphate phosphate lyase methylglyoxal forming, EC 4.2.3.3
   2-Oxopropanal + Phosphate → Glycerone-phosphate  (cytosol_0)
   Genes: unknown gene

Starch and sucrose metabolism
1. alpha,alpha-Trehalose-6-phosphate phosphoglucohydrolase, EC 3.2.1.122, 3.2.1.93
   D-glucose-6-phosphate + D-Glucose → Trehalose 6-phosphate + H2O  (cytosol_0)
   Genes: unknown gene

Valine, leucine and isoleucine degradation
1. L-Isoleucine:oxygen oxidoreductase (deaminating), EC 1.4.3.2
   O2 + L-Isoleucine + H2O → NH3 + 3MOP + H2O2  (cytosol_0)
   Genes: unknown gene
2. L-leucine:NAD+ oxidoreductase(deaminating), EC 1.4.1.9
   L-Leucine + NAD + H2O → NADH + NH3 + 4MOP + H+  (cytosol_0)
   Genes: unknown gene

Cysteine and methionine metabolism
1. ATP L methionine S adenosyltransferase, EC 2.5.1.6
   PPi + S-Adenosyl-L-methionine + H+ + Phosphate → L-Methionine + ATP + H2O  (cytosol_0)
   Genes: unknown gene

L-isoleucine degradation I
1. S 3 methyl 2 oxopentanoate NAD plus 2 oxidoreductase CoA methylbutanoylating, EC 1.2.1.-, 1.2.1.25
   3MOP + CoA + NAD → 2-Methylbutyryl-CoA + NADH + CO2  (cytosol_0)
   Genes: unknown gene

D-Glutamine and D-glutamate metabolism
1. UDP-N-acetylmuramate:L-alanine ligase (ADP-forming), EC 6.3.2.8
   L-Alanine + ATP + UDP-MurNAc → UDP-N-acetylmuramoyl-L-alanine + H+ + ADP + Phosphate  (cytosol_0)
   Genes: unknown gene
2. UDP-N-acetylmuramoyl-L-alanine:D-glutamate ligase(ADP-forming), EC 6.3.2.9
   ATP + UDP-N-acetylmuramoyl-L-alanine + D-Glutamate → Phosphate + ADP + H+ + UDP-N-acetylmuramoyl-L-alanyl-D-glutamate  (cytosol_0)
   Genes: unknown gene

ATP biosynthesis
1. F1 ATPase, EC 3.6.3.14, 7.1.2.2
   ADP [cytosol_0] + Phosphate [cytosol_0] + 4 H+ [extracellular_0] → ATP [cytosol_0] + 3 H+ [cytosol_0] + H2O [cytosol_0]
   Genes: unknown gene

Steroid biosynthesis
1. (S)-2,3-Epoxysqualene mutase (cyclizing, lanosterol-forming), EC 5.4.99.7
   Lanosterol → Squalene 2,3-oxide  (cytosol_0)
   Genes: unknown gene

superpathway of ergosterol biosynthesis I
1. Squalene synthase, EC 2.5.1.21
   H+ + Supraene + NADP + 2 PPi → 2 Farnesyldiphosphate + NADPH  (cytosol_0)
   Genes: unknown gene

Glyoxylate and dicarboxylate metabolism
1. L-Glutamate:ferredoxin oxidoreductase (transaminating), EC 1.4.7.1
   2-Oxoglutarate + 2 Reducedferredoxin + L-Glutamine + 2 H+ → 2 L-Glutamate + 2 Oxidizedferredoxin  (cytosol_0)
   Genes: unknown gene